Mycolic acid biosynthesis - Klebsiella pneumoniae JM45
KEGG pathway kpj00074
Organism: Klebsiella pneumoniae JM45 (Prokaryotes > Bacteria > Enterobacteria > Klebsiella)
Derived from the reference map by orthology, which does not show that the pathway is active here.
Class: Metabolism > Lipid metabolism

[Reactions]
- Malonyl-CoA + Acyl-carrier protein => Malonyl-[acyl-carrier protein]. Malonyl-CoA + Acyl-carrier protein <=> CoA + Malonyl-[acyl-carrier protein] (R01626, EC 2.3.1.39). Catalysed by [acyl-carrier-protein] S-malonyltransferase: N559_3198.
- Apo-[acyl-carrier protein] => Acyl-carrier protein. CoA + Apo-[acyl-carrier protein] <=> Adenosine 3',5'-bisphosphate + Acyl-carrier protein (R01625, EC 2.7.8.7). Catalysed by holo-[acyl-carrier protein] synthase: N559_1365; enterobactin synthetase component D / holo-[acyl-carrier protein] synthase: N559_3725.

[Other genes on the map]
- /: holo-[acyl-carrier protein] synthase [EC:6.3.2.14 2.7.8.7]
- N559_3196: Tetradecanoic Acid Ligated Acyl Carrier Protein [K02078]
